Biosynthesis of nucleotide sugars - Phascolarctobacterium succinatutens
KEGG pathway psuc01250
Organism: Phascolarctobacterium succinatutens (Prokaryotes > Bacteria > other Bacillota > Phascolarctobacterium)
Derived from the reference map by orthology, which does not show that the pathway is active here.
Only part of this genome's gene assignments is listed here.
Class: Pathway map

Reactions
dTDP-glucose => dTDP-4-oxo-6-deoxy-D-glucose. dTDP-glucose <=> dTDP-4-oxo-6-deoxy-D-glucose + H2O (R06513, EC 4.2.1.46). Catalysed by dTDP-glucose 4,6-dehydratase: rfbB (M5E81_09145).
UDP-glucose <=> UDP-alpha-D-galactose (R00291, EC 5.1.3.2). Catalysed by UDP-glucose 4-epimerase: galE (M5E81_03275).
